Nucleotides and nucleic acids in an organism or community that the file does not name
Subsystem of GCF_964246075.1 (pascalaldo/bigg_models_data), a genome-scale metabolic model of an organism or community that the file does not name. It holds 8 reactions and 3 genes.
The model file names no subsystems; reactions are grouped by the subsystem or pathway that their identifiers have in BiGG, VMH, KEGG or MetaCyc, so a group may be only a fragment of its pathway.

1. 3  nucleotidase  guanosine 3  phosphate, EC 3.1.3.6
   Guanosine 3 phosphate + H2O ⇌ Guanosine + Phosphate  (cytosol)
   Rhea 27862, 27863; KEGG R02148; MetaNetX MNXR94936

2. Deoxycytidine kinase, EC 2.7.1.145, 2.7.1.213, 2.7.1.74
   ATP + Deoxycytidine → ADP + DCMP + H+  (cytosol)
   Genes: CLOINNGCF_964246075_19540
   Rhea 46040, 46041; KEGG R01666; MetaNetX MNXR95433

3. NAD kinase  GTP, EC 2.7.1.23
   GTP + NAD+ → GDP + H+ + NADP+  (cytosol)
   Genes: CLOINNGCF_964246075_09285
   MetaNetX MNXR101883

4. NAD kinase  dATP, EC 2.7.1.23
   DATP + NAD+ → DADP + H+ + NADP+  (cytosol)
   Genes: CLOINNGCF_964246075_09285
   MetaNetX MNXR101884

5. NAD kinase  dGTP, EC 2.7.1.23
   DGTP + NAD+ → DGDP + H+ + NADP+  (cytosol)
   Genes: CLOINNGCF_964246075_09285
   MetaNetX MNXR101885

6. NAD kinase  dCTP, EC 2.7.1.23
   DCTP + NAD+ → DCDP + H+ + NADP+  (cytosol)
   Genes: CLOINNGCF_964246075_09285
   MetaNetX MNXR101886

7. NAD kinase  dTTP, EC 2.7.1.23
   DTTP + NAD+ → DTDP + H+ + NADP+  (cytosol)
   Genes: CLOINNGCF_964246075_09285
   MetaNetX MNXR101887

8. Phosphoribosylaminoimidazole synthetase, EC 6.3.3.1
   ATP + 2-(Formamido)-N1-(5-phospho-D-ribosyl)acetamidine → ADP + 5-amino-1-(5-phospho-D-ribosyl)imidazole + H+ + Phosphate  (cytosol)
   Genes: CLOINNGCF_964246075_09030
   Rhea 23032, 23033; MetaNetX MNXR138720